Cardiolipin Biosynthesis CL(22:5(7Z,10Z,13Z,16Z,19Z)/18:4(6Z,9Z,12Z,15Z)/16:0/20:5(5Z,8Z,11Z,14Z,17Z)) (SMP0244850)

Organism: Homo sapiens
Category: Metabolite Pathway / Metabolic

Description
Cardiolipin (CL) is an important component of the inner mitochondrial membrane where it constitutes about 20% of the total lipid composition. It is essential for the optimal function of numerous enzymes that are involved in mitochondrial energy metabolism (Wikipedia). Cardiolipin biosynthesis occurs mainly in the mitochondria, but there also exists an alternative synthesis route for CDP-diacylglycerol that takes place in the endoplasmic reticulum. This second route may supplement this pathway. All membrane-localized enzymes are coloured dark green in the image. First, dihydroxyacetone phosphate (or glycerone phosphate) from glycolysis is used by the cytosolic enzyme glycerol-3-phosphate dehydrogenase [NAD(+)] to synthesize sn-glycerol 3-phosphate. Second, the mitochondrial outer membrane enzyme glycerol-3-phosphate acyltransferase esterifies an acyl-group to the sn-1 position of sn-glycerol 3-phosphate to form 1-acyl-sn-glycerol 3-phosphate (lysophosphatidic acid or LPA). Third, the enzyme 1-acyl-sn-glycerol-3-phosphate acyltransferase converts LPA into phosphatidic acid (PA or 1,2-diacyl-sn-glycerol 3-phosphate) by esterifying an acyl-group to the sn-2 position of the glycerol backbone. PA is then transferred to the inner mitochondrial membrane to continue cardiolipin synthesis. Fourth, magnesium-dependent phosphatidate cytidylyltransferase catalyzes the conversion of PA into CDP-diacylglycerol. Fifth, CDP-diacylglycerol--glycerol-3-phosphate 3-phosphatidyltransferase synthesizes phosphatidylglycerophosphate (PGP). Sixth, phosphatidylglycerophosphatase and protein-tyrosine phosphatase dephosphorylates PGP to form phosphatidylglycerol (PG). Last, cardiolipin synthase catalyzes the synthesis of cardiolipin by transferring a phosphatidyl group from a second CDP-diacylglycerol to PG. It requires a divalent metal cation cofactor.

Proteins
Glycerol-3-phosphate dehydrogenase [NAD(+)], cytoplasmic (GPD1, P21695); 1-Acyl-sn-glycerol-3-phosphate acyltransferase epsilon (AGPAT5, Q9NUQ2); Phosphatidate cytidylyltransferase 2 (CDS2, O95674); CDP-diacylglycerol--glycerol-3-phosphate 3-phosphatidyltransferase, mitochondrial (PGS1, Q32NB8); Phosphatidylglycerophosphatase and protein-tyrosine phosphatase 1 (PTPMT1, Q8WUK0); Cardiolipin synthase (CRLS1, Q9UJA2); Glycerol-3-phosphate acyltransferase

Genes in the diagram
GPAM

Metabolites
CDP-DG(16:0/20:5(5Z,8Z,11Z,14Z,17Z)); Clupanodonoyl-CoA; Coenzyme A; Cytidine monophosphate; Cytidine triphosphate; Dihydroxyacetone phosphate; Glycerol 3-phosphate; Hydrogen Ion; LysoPA(22:5(7Z,10Z,13Z,16Z,19Z)/0:0); NAD; NADH; PA(22:5(7Z,10Z,13Z,16Z,19Z)/18:4(6Z,9Z,12Z,15Z)); PG(16:0/16:0); Phosphate; Pyrophosphate; Stearidonoyl-CoA; Water

Reactions among these elements
1. Dihydroxyacetone phosphate + NADH => Glycerol 3-phosphate + NAD; enzyme: Glycerol-3-phosphate dehydrogenase [NAD(+)], cytoplasmic (GPD1)
2. Clupanodonoyl-CoA + Glycerol 3-phosphate => Coenzyme A + LysoPA(22:5(7Z,10Z,13Z,16Z,19Z)/0:0); enzyme: Glycerol-3-phosphate acyltransferase (GPAM)

References
PMID 16678169, PMID 21173190, PMID 22409430, PMID 18238778, PMID 16460752, PMID 24549054, PMID 7772607, PMID 14702039, PMID 17974005